SRR9206068.asm1 (Gibbons-Lab/2021_microbiome_course_data): Starch and sucrose metabolism
Organism: an organism or community that the file does not name
4 reactions and 6 genes.
The model file names no subsystems; reactions are grouped by the subsystem or pathway that their identifiers have in BiGG, VMH, KEGG or MetaCyc, so a group may be only a fragment of its pathway.

1. Beta-glucosidase, EC 3.2.1.21, 3.2.1.74
   Cellobiose + H2O <-> 2 D-Glucose  (cytosol)
   Genes: k141_27_49 or k141_40_352
   KEGG R00306, R06104; MetaNetX MNXR96241

2. Beta-glucoside kinase
   ATP + Cellobiose + H2O -> ADP + D-Glucose 6-phosphate + D-Glucose + H+  (cytosol)
   Genes: k141_27_309
   MetaNetX MNXR96243

3. Alpha glucosidase, EC 3.2.1.20
   H2O + Maltose -> 2 D-Glucose  (cytosol)
   Genes: k141_15_287 or k141_15_373
   KEGG R00028; MetaNetX MNXR101350

4. Maltose phosphorylase, EC 2.4.1.8
   Maltose + Phosphate -> Beta D Glucose 1 phosphate + D-Glucose  (cytosol)
   Genes: k141_15_388
   Rhea 21116, 21117; KEGG R01555, R06040; MetaNetX MNXR101717